A KEGG organism pathway
Organism: Xiphias gladius (swordfish) (Eukaryotes > Animals > Fishes > other Teleostei) (part 3 of 3)
Derived from the reference map by orthology, which does not show that the pathway is active here.

Further reactions:
* Glutaryl-CoA <=> Crotonoyl-CoA. Glutaryl-CoA + Electron-transferring flavoprotein <=> Crotonoyl-CoA + Reduced electron-transferring flavoprotein + CO2 (R02488, EC 1.3.8.6). Catalysed by glutaryl-CoA dehydrogenase: 120788395, gcdha (120800964).
* L-2-Aminoadipate 6-semialdehyde <=> N6-(L-1,3-Dicarboxypropyl)-L-lysine. N6-(L-1,3-Dicarboxypropyl)-L-lysine + NAD+ + H2O <=> L-Glutamate + L-2-Aminoadipate 6-semialdehyde + NADH + H+ (R02313, EC 1.5.1.9). Catalysed by alpha-aminoadipic semialdehyde synthase: aass (120793423).
* N6-(L-1,3-Dicarboxypropyl)-L-lysine <=> L-Lysine. N6-(L-1,3-Dicarboxypropyl)-L-lysine + NADP+ + H2O <=> L-Lysine + 2-Oxoglutarate + NADPH + H+ (R00716, EC 1.5.1.8). Catalysed by alpha-aminoadipic semialdehyde synthase: aass.
* L-2-Aminoadipate <=> L-2-Aminoadipate 6-semialdehyde. L-2-Aminoadipate 6-semialdehyde + NAD+ + H2O <=> L-2-Aminoadipate + NADH + H+ (R03102, EC 1.2.1.31). Catalysed by aldehyde dehydrogenase family 7 member A1: aldh7a1.
* L-2-Aminoadipate <=> L-2-Aminoadipate 6-semialdehyde. L-2-Aminoadipate 6-semialdehyde + NADP+ + H2O <=> L-2-Aminoadipate + NADPH + H+ (R03103, EC 1.2.1.31). Catalysed by aldehyde dehydrogenase family 7 member A1: aldh7a1.
* Cephalosporin C <=> (7R)-7-(5-Carboxy-5-oxopentanoyl)aminocephalosporinate. Cephalosporin C + H2O + Oxygen <=> (7R)-7-(5-Carboxy-5-oxopentanoyl)aminocephalosporinate + Ammonia + Hydrogen peroxide (R07400, EC 1.4.3.3). Catalysed by D-amino-acid oxidase: 120804819.
* S-Adenosyl-L-methionine <=> S-Adenosylmethioninamine. S-Adenosyl-L-methionine + H+ <=> S-Adenosylmethioninamine + CO2 (R00178, EC 4.1.1.50). Catalysed by S-adenosylmethionine decarboxylase: amd1 (120788992).
* L-Arginine <=> Urea + L-Ornithine. L-Arginine + H2O <=> L-Ornithine + Urea (R00551, EC 3.5.3.1). Catalysed by arginase: arg1 (120794746), arg2 (120795186).
* L-Arginine <=> L-Citrulline. 2 L-Arginine + 4 Oxygen + 3 NADPH + 3 H+ <=> 2 Nitric oxide + 2 L-Citrulline + 3 NADP+ + 4 H2O (R00557, EC 1.14.13.39). Catalysed by nitric-oxide synthase, brain: nos1 (120805277).
* Propanoyl-CoA <=> (S)-Methylmalonyl-CoA. ATP + Propanoyl-CoA + HCO3- <=> ADP + Orthophosphate + (S)-Methylmalonyl-CoA (R01859, EC 6.4.1.3). Catalysed by propionyl-CoA carboxylase alpha subunit: pcca (120796460); propionyl-CoA carboxylase beta subunit: pccb (120795060).
* Isocitrate <=> 2-Oxoglutarate. Isocitrate + NAD+ <=> 2-Oxoglutarate + CO2 + NADH + H+ (R00709, EC 1.1.1.41). Catalysed by isocitrate dehydrogenase (NAD+): idh3a (120793486), 120794211, 120803541, idh3g (120803762), idh3b (120807393).
* Isocitrate <=> Oxalosuccinate. Isocitrate + NADP+ <=> Oxalosuccinate + NADPH + H+ (R01899, EC 1.1.1.42). Catalysed by isocitrate dehydrogenase: 120791081, idh2 (120793778), idh1 (120801449).
* Oxalosuccinate <=> 2-Oxoglutarate. Oxalosuccinate <=> 2-Oxoglutarate + CO2 (R00268, EC 1.1.1.42). Catalysed by isocitrate dehydrogenase: 120791081, idh2, idh1.
* (S)-Malate <=> Fumarate. (S)-Malate <=> Fumarate + H2O (R01082, EC 4.2.1.2). Catalysed by fumarate hydratase, class II: fh (120790610).
* D-Glucose 1-phosphate <=> alpha-D-Glucose 6-phosphate (R00959, EC 5.4.2.2). Catalysed by phosphoglucomutase: pgm1 (120790986), 120799143; phosphoglucomutase / phosphopentomutase: pgm2 (120800866).
* alpha-D-Glucose 6-phosphate <=> beta-D-Glucose 6-phosphate (R02739, EC 5.3.1.9). Catalysed by glucose-6-phosphate isomerase: gpia (120792727), gpib (120796098).
* beta-D-Glucose 6-phosphate <=> D-Glucono-1,5-lactone 6-phosphate. beta-D-Glucose 6-phosphate + NADP+ <=> D-Glucono-1,5-lactone 6-phosphate + NADPH + H+ (R02736, EC 1.1.1.363, 1.1.1.49). Catalysed by glucose-6-phosphate 1-dehydrogenase: 120803343, g6pd (120804215); hexose-6-phosphate dehydrogenase: h6pd (120807414).
* D-Glucono-1,5-lactone 6-phosphate <=> 6-Phospho-D-gluconate. D-Glucono-1,5-lactone 6-phosphate + H2O <=> 6-Phospho-D-gluconate (R02035, EC 3.1.1.31). Catalysed by 6-phosphogluconolactonase: pgls (120807142); hexose-6-phosphate dehydrogenase: h6pd.
* 6-Phospho-D-gluconate <=> D-Ribulose 5-phosphate. 6-Phospho-D-gluconate + NADP+ <=> D-Ribulose 5-phosphate + CO2 + NADPH + H+ (R01528, EC 1.1.1.44). Catalysed by 6-phosphogluconate dehydrogenase: pgd (120803684).
* 6-Phospho-D-gluconate <=> D-Ribulose 5-phosphate. 6-Phospho-D-gluconate + NAD+ <=> D-Ribulose 5-phosphate + CO2 + NADH + H+ (R10221, EC 1.1.1.343). Catalysed by 6-phosphogluconate dehydrogenase: pgd.
* beta-D-Glucose 6-phosphate <=> D-Glucono-1,5-lactone 6-phosphate. beta-D-Glucose 6-phosphate + NAD+ <=> D-Glucono-1,5-lactone 6-phosphate + NADH + H+ (R10907, EC 1.1.1.363). Catalysed by glucose-6-phosphate 1-dehydrogenase: 120803343, g6pd.
* alpha-D-Glucose 6-phosphate <=> beta-D-Fructose 6-phosphate (R02740, EC 5.3.1.9). Catalysed by glucose-6-phosphate isomerase: gpia, gpib.
* alpha-D-Glucose 6-phosphate <=> D-Fructose 6-phosphate (R13199, EC 5.3.1.9). Catalysed by glucose-6-phosphate isomerase: gpia, gpib.
* D-Glucose 1-phosphate <=> D-Glucose 6-phosphate (R08639, EC 5.4.2.2). Catalysed by phosphoglucomutase: pgm1, 120799143.
* D-Glucose 6-phosphate <=> D-Glucose. ATP + D-Glucose <=> ADP + D-Glucose 6-phosphate (R00299, EC 2.7.1.1, 2.7.1.2). Catalysed by hexokinase: hk1 (120782943), 120800055, 120803049, hk2 (120805150); glucokinase: gck (120805335).
* D-Glucono-1,5-lactone <=> D-Gluconic acid. D-Glucono-1,5-lactone + H2O <=> D-Gluconic acid (R01519, EC 3.1.1.17). Catalysed by gluconolactonase: rgn (120787438).
* D-Gluconic acid <=> 6-Phospho-D-gluconate. ATP + D-Gluconic acid <=> ADP + 6-Phospho-D-gluconate (R01737, EC 2.7.1.12). Catalysed by gluconokinase: 120804678.
* D-Glucose 6-phosphate <=> D-Glucose. D-Glucose 6-phosphate + H2O <=> D-Glucose + Orthophosphate (R00303, EC 3.1.3.9). Catalysed by glucose-6-phosphatase: 120786533, g6pc1a.2 (120794418), 120794419, g6pc3 (120794484), 120801297.
* D-Glucose 6-phosphate <=> D-Fructose 6-phosphate (R00771, EC 5.3.1.9). Catalysed by glucose-6-phosphate isomerase: gpia, gpib.
* D-Glucose 6-phosphate <=> 1D-myo-Inositol 3-phosphate (R07324, EC 5.5.1.4). Catalysed by myo-inositol-1-phosphate synthase: 120795925.
* Starch <=> D-Glucose 1-phosphate. Starch + Orthophosphate <=> Amylose + D-Glucose 1-phosphate (R02111, EC 2.4.1.1). Catalysed by glycogen phosphorylase: pygl (120795358), pygb (120796399), 120797346, 120803051; glycogen debranching enzyme: agla (120798587).
* Starch <=> Maltose + Dextrin. Starch <=> Dextrin + Maltose (R02112, EC 3.2.1.1). Catalysed by alpha-amylase: 120798791.
* Maltodextrin <=> Maltose. Maltodextrin + H2O <=> Maltose (R11262, EC 3.2.1.1). Catalysed by alpha-amylase: 120798791.
* alpha,alpha-Trehalose <=> D-Glucose. alpha,alpha-Trehalose + H2O <=> 2 D-Glucose (R00010, EC 3.2.1.28). Catalysed by alpha,alpha-trehalase: treh (120791483).
* Succinate <=> Succinyl-CoA. GTP + Succinate + CoA <=> GDP + Orthophosphate + Succinyl-CoA (R00432, EC 6.2.1.4). Catalysed by succinyl-CoA synthetase alpha subunit: suclg1 (120800246); succinyl-CoA synthetase beta subunit: suclg2 (120783074), sucla2 (120801836).
* Succinate <=> Succinyl-CoA. ITP + Succinate + CoA <=> IDP + Orthophosphate + Succinyl-CoA (R00727, EC 6.2.1.4). Catalysed by succinyl-CoA synthetase alpha subunit: suclg1; succinyl-CoA synthetase beta subunit: suclg2, sucla2.
* Succinate <=> Fumarate. Quinone + Succinate <=> Hydroquinone + Fumarate (R02164, EC 1.3.5.1). Catalysed by succinate dehydrogenase (ubiquinone) flavoprotein subunit: sdha (120784227); succinate dehydrogenase (ubiquinone) iron-sulfur subunit: 120803682, sdhb (120806963); succinate dehydrogenase (ubiquinone) cytochrome b560 subunit: sdhc (120799090); succinate dehydrogenase (ubiquinone) membrane anchor subunit: sdhdb (120791639).
* L-Threonine <=> Glycine. L-Threonine <=> Glycine + Acetaldehyde (R00751, EC 4.1.2.48). Catalysed by threonine aldolase: tha1 (120794395).
* L-Threonine <=> 2-Oxobutanoate. L-Threonine <=> 2-Oxobutanoate + Ammonia (R00996, EC 4.3.1.19). Catalysed by threonine dehydratase: 120796177; L-serine/L-threonine ammonia-lyase: sdsl, 120805291.
* Fe-coproporphyrin III <=> Coproporphyrin III. Fe-coproporphyrin III + 2 H+ <=> Coproporphyrin III + Fe2+ (R11329, EC 4.99.1.9). Catalysed by protoporphyrin/coproporphyrin ferrochelatase: fech.
* Aminofructose 6-phosphate <=> Iminoerythrose 4-phosphate. Aminofructose 6-phosphate + D-Ribose 5-phosphate <=> Iminoerythrose 4-phosphate + Sedoheptulose 7-phosphate (R06590, EC 2.2.1.1). Catalysed by transketolase: tkta, tktb, 120803987.
* Cadaverine <=> 5-Aminopentanal. Cadaverine + H2O + Oxygen <=> 5-Aminopentanal + Ammonia + Hydrogen peroxide (R06740, EC 1.4.3.21). Catalysed by primary-amine oxidase: aoc2.
* AMP <=> ADP. ADP + H2O <=> AMP + Orthophosphate (R00122, EC 3.6.1.5). Catalysed by apyrase: entpd3, entpd1.
* AMP <=> ADP. ATP + AMP <=> 2 ADP (R00127, EC 2.7.4.3). Catalysed by adenylate kinase: ak2 (120786887), ak5l (120787490), 120788980, ak4 (120790774), ak7b (120795501), ak5 (120799474), ak8 (120804736), ak1 (120806022); adenylate kinase: ak6 (120805040); adenylate/nucleoside-diphosphate kinase: ak9.
* AMP <=> IMP. AMP + H2O <=> IMP + Ammonia (R00181, EC 3.5.4.6). Catalysed by AMP deaminase: ampd3a (120789988), ampd3b (120792659), ampd2b (120803846), ampd1 (120803854), 120807088.
* IMP <=> 1-(5'-Phosphoribosyl)-5-formamido-4-imidazolecarboxamide. IMP + H2O <=> 1-(5'-Phosphoribosyl)-5-formamido-4-imidazolecarboxamide (R01127, EC 3.5.4.10). Catalysed by phosphoribosylaminoimidazolecarboxamide formyltransferase / IMP cyclohydrolase: atic (120795039).
* IMP <=> Xanthosine 5'-phosphate. IMP + NAD+ + H2O <=> Xanthosine 5'-phosphate + NADH + H+ (R01130, EC 1.1.1.205). Catalysed by IMP dehydrogenase: impdh1a (120793317), impdh1b (120800109), impdh2 (120804031).
* Xanthosine 5'-phosphate <=> Xanthine. Xanthosine 5'-phosphate + Diphosphate <=> Xanthine + 5-Phospho-alpha-D-ribose 1-diphosphate (R02142, EC 2.4.2.8). Catalysed by hypoxanthine phosphoribosyltransferase: hprt1 (120785213), hprt1l (120793797).
* Xanthosine 5'-phosphate <=> Xanthosine. Xanthosine 5'-phosphate + H2O <=> Xanthosine + Orthophosphate (R02719, EC 3.1.3.5). Catalysed by 5'-nucleotidase: nt5c1aa (120786707), 120789167, 120792971, 120794113, 120794995, nt5c2a (120796333), nt5c2b (120799807), nt5c2l1 (120806885); 5'-nucleotidase: 120788878, 120795590.
* Xanthosine <=> Xanthine. Xanthosine + Orthophosphate <=> Xanthine + alpha-D-Ribose 1-phosphate (R02297, EC 2.4.2.1). Catalysed by purine-nucleoside phosphorylase: pnp4a (120783317), pnp4b (120783685), pnp5a (120797762), 120799488.
* AMP <=> ADP. Nucleoside triphosphate + AMP <=> NDP + ADP (R00333, EC 2.7.4.10). Catalysed by nucleoside-triphosphate--adenylate kinase: ak3 (120806764).
* L-Asparagine <=> L-Aspartate. L-Asparagine + H2O <=> L-Aspartate + Ammonia (R00485, EC 3.5.1.1). Catalysed by L-asparaginase / beta-aspartyl-peptidase: si:dkey-103j14.5 (120796331), asrgl1 (120796764).
* Sulfate <=> Adenylyl sulfate. ATP + Sulfate <=> Diphosphate + Adenylyl sulfate (R00529, EC 2.7.7.4). Catalysed by 3'-phosphoadenosine 5'-phosphosulfate synthase: 120796965, papss1 (120800754).
* L-Asparagine <=> L-Aspartate. ATP + L-Aspartate + L-Glutamine + H2O <=> AMP + Diphosphate + L-Asparagine + L-Glutamate (R00578, EC 6.3.5.4). Catalysed by asparagine synthase (glutamine-hydrolysing): asns (120786344).
* N-Acetylornithine <=> L-Ornithine. N-Acetylornithine + H2O <=> Acetate + L-Ornithine (R00669, EC 3.5.1.14). Catalysed by aminoacylase: 120783183.
* (S)-Lactate <=> Pyruvate. (S)-Lactate + NAD+ <=> Pyruvate + NADH + H+ (R00703, EC 1.1.1.27). Catalysed by L-lactate dehydrogenase: ldha (120793235), ldhbb (120793776), ldhba (120797685).
* Ethanol <=> Acetaldehyde. Ethanol + NADP+ <=> Acetaldehyde + NADPH + H+ (R00746, EC 1.1.1.2). Catalysed by alcohol dehydrogenase (NADP+): akr1a1b (120790726), akr1a1a (120804865).
* Ethanol <=> Acetaldehyde. Ethanol + NAD+ <=> Acetaldehyde + NADH + H+ (R00754, EC 1.1.1.1). Catalysed by S-(hydroxymethyl)glutathione dehydrogenase / alcohol dehydrogenase: 120785338, 120785579, 120795054, 120795441.
* 5-Phosphoribosylamine <=> 5-Phospho-alpha-D-ribose 1-diphosphate. 5-Phosphoribosylamine + Diphosphate + L-Glutamate <=> L-Glutamine + 5-Phospho-alpha-D-ribose 1-diphosphate + H2O (R01072, EC 2.4.2.14). Catalysed by amidophosphoribosyltransferase: ppat (120791278).
* L-Leucine <=> 4-Methyl-2-oxopentanoate. L-Leucine + 2-Oxoglutarate <=> 4-Methyl-2-oxopentanoate + L-Glutamate (R01090, EC 2.6.1.42). Catalysed by branched-chain amino acid aminotransferase: 120806165.
* Butanoyl-CoA <=> Crotonoyl-CoA. Butanoyl-CoA + FAD <=> FADH2 + Crotonoyl-CoA (R01175, EC 1.3.3.6, 1.3.8.1, 1.3.8.7). Catalysed by acyl-CoA oxidase: acox3; butyryl-CoA dehydrogenase: acads (120806052); acyl-CoA dehydrogenase: acadm (120799294); short-chain 2-methylacyl-CoA dehydrogenase: acadsb (120794321).
* alpha-D-Glucose <=> beta-D-Glucose (R01602, EC 5.1.3.3). Catalysed by aldose 1-epimerase: galm (120796860).
* beta-D-Glucose <=> beta-D-Glucose 6-phosphate. ATP + beta-D-Glucose <=> ADP + beta-D-Glucose 6-phosphate (R01600, EC 2.7.1.1, 2.7.1.2). Catalysed by hexokinase: hk1, 120800055, 120803049, hk2; glucokinase: gck.
* beta-D-Glucose <=> beta-D-Glucose 6-phosphate. beta-D-Glucose + ADP <=> beta-D-Glucose 6-phosphate + AMP (R09086, EC 2.7.1.147). Catalysed by ADP-dependent glucokinase: adpgk (120793735), adpgk2 (120795342).
* alpha-D-Glucose <=> alpha-D-Glucose 6-phosphate. ATP + alpha-D-Glucose <=> ADP + alpha-D-Glucose 6-phosphate (R01786, EC 2.7.1.1, 2.7.1.2). Catalysed by hexokinase: hk1, 120800055, 120803049, hk2; glucokinase: gck.
* (S)-3-Hydroxybutanoyl-CoA <=> Acetoacetyl-CoA. (S)-3-Hydroxybutanoyl-CoA + NAD+ <=> Acetoacetyl-CoA + NADH + H+ (R01975, EC 1.1.1.35). Catalysed by 3-hydroxyacyl-CoA dehydrogenase: hadh (120800218); enoyl-CoA hydratase / 3-hydroxyacyl-CoA dehydrogenase / 3,2-trans-enoyl-CoA isomerase: ehhadh (120802001).
* 2-Hexaprenyl-3-methyl-5-hydroxy-6-methoxy-1,4-benzoquinone <=> Ubiquinone-6. 2-Hexaprenyl-3-methyl-5-hydroxy-6-methoxy-1,4-benzoquinone + S-Adenosyl-L-methionine <=> Ubiquinone-6 + S-Adenosyl-L-homocysteine (R02175, EC 2.1.1.64). Catalysed by polyprenyldihydroxybenzoate methyltransferase / 3-demethylubiquinol 3-O-methyltransferase: coq3.
* Bilirubin <=> Bilirubin beta-diglucuronide. 2 UDP-glucuronate + Bilirubin <=> 2 UDP + Bilirubin beta-diglucuronide (R02389, EC 2.4.1.17). Catalysed by glucuronosyltransferase: 120789757, 120793039, 120794141, ugt5g1 (120797038), 120798833, 120802009, ugt5d1 (120803081), 120805001, 120805125, 120805635, 120806027, 120806156.
* Bilirubin beta-diglucuronide <=> D-Urobilinogen. Bilirubin beta-diglucuronide + 2 H2O + 3 Reduced acceptor <=> D-Urobilinogen + 2 D-Glucuronate + 3 Acceptor (R04979, EC 3.2.1.31). Catalysed by beta-glucuronidase: gusb (120802309).
* Bilirubin <=> Biliverdin. Bilirubin + NAD+ <=> Biliverdin + NADH + H+ (R02391, EC 1.3.1.24). Catalysed by biliverdin reductase: blvra (120799498); biliverdin reductase / flavin reductase: blvrb (120792571).
* Bilirubin <=> Biliverdin. Bilirubin + NADP+ <=> Biliverdin + NADPH + H+ (R02393, EC 1.3.1.24). Catalysed by biliverdin reductase: blvra; biliverdin reductase / flavin reductase: blvrb.
* Prunasin <=> Mandelonitrile. Prunasin + H2O <=> Mandelonitrile + D-Glucose (R02558, EC 3.2.1.21). Catalysed by beta-glucosidase: gba3.
* Long-chain acyl-CoA <=> Long-chain fatty acid. Long-chain acyl-CoA + H2O <=> Long-chain fatty acid + CoA (R09450, EC 3.1.2.2). Catalysed by acyl-coenzyme A thioesterase 1/2/4: acot20 (120788767), 120792935, 120798550, 120801764; acyl-coenzyme A thioesterase THEM4: them4 (120783706); acyl-coenzyme A thioesterase 7: acot7 (120803407).
* Long-chain acyl-CoA <=> Long-chain alcohol. Long-chain acyl-CoA + 2 NADPH + 2 H+ <=> Long-chain alcohol + 2 NADP+ + CoA (R10104, EC 1.2.1.84). Catalysed by alcohol-forming fatty acyl-CoA reductase: far1 (120792949), si:dkey-97m3.1 (120799903).
* Prunasin <=> Amygdalin. Prunasin + D-Glucose <=> Amygdalin + H2O (R02985, EC 3.2.1.21). Catalysed by beta-glucosidase: gba3.
* (S)-3-Hydroxybutanoyl-CoA <=> Crotonoyl-CoA. (S)-3-Hydroxybutanoyl-CoA <=> Crotonoyl-CoA + H2O (R03026, EC 4.2.1.17). Catalysed by enoyl-CoA hydratase: echs1 (120796081); enoyl-CoA hydratase / 3-hydroxyacyl-CoA dehydrogenase / 3,2-trans-enoyl-CoA isomerase: ehhadh; enoyl-CoA hydratase / long-chain 3-hydroxyacyl-CoA dehydrogenase: hadhab (120795237).
* (S)-2-Methylbutanoyl-CoA <=> 2-Methylbut-2-enoyl-CoA. (S)-2-Methylbutanoyl-CoA + Acceptor <=> 2-Methylbut-2-enoyl-CoA + Reduced acceptor (R03172, EC 1.3.8.1, 1.3.8.5, 1.3.8.7). Catalysed by butyryl-CoA dehydrogenase: acads; acyl-CoA dehydrogenase: acadm; short-chain 2-methylacyl-CoA dehydrogenase: acadsb.
* Links (S)-2-Methylbutanoyl-CoA and CoA. (S)-2-Methylbutanoyl-CoA + Enzyme N6-(dihydrolipoyl)lysine <=> CoA + [Dihydrolipoyllysine-residue (2-methylpropanoyl)transferase] S-(2-methylbutanoyl)dihydrolipoyllysine (R03174, EC 2.3.1.168). Catalysed by 2-oxoisovalerate dehydrogenase E2 component (dihydrolipoyl transacylase): dbt (120790946).
* Lathosterol <=> 5alpha-Cholest-8-en-3beta-ol (R03353, EC 5.3.3.5). Catalysed by cholestenol Delta-isomerase: 120803509.
* Calcidiol <=> Vitamin D3. Calcidiol + [Oxidized NADPH---hemoprotein reductase] + H2O <=> Vitamin D3 + [Reduced NADPH---hemoprotein reductase] + Oxygen (R03611, EC 1.14.14.24). Catalysed by vitamin D 25-hydroxylase: cyp2r1 (120795484).
* 5-Phosphoribosylamine <=> 5'-Phosphoribosylglycinamide. ATP + 5-Phosphoribosylamine + Glycine <=> ADP + Orthophosphate + 5'-Phosphoribosylglycinamide (R04144, EC 6.3.4.13). Catalysed by phosphoribosylamine--glycine ligase / phosphoribosylglycinamide formyltransferase / phosphoribosylformylglycinamidine cyclo-ligase: gart (120797986).
* 5'-Phosphoribosylglycinamide <=> 5'-Phosphoribosyl-N-formylglycinamide. 10-Formyltetrahydrofolate + 5'-Phosphoribosylglycinamide <=> Tetrahydrofolate + 5'-Phosphoribosyl-N-formylglycinamide (R04325, EC 2.1.2.2). Catalysed by phosphoribosylamine--glycine ligase / phosphoribosylglycinamide formyltransferase / phosphoribosylformylglycinamidine cyclo-ligase: gart.
* 5'-Phosphoribosyl-N-formylglycinamide <=> 2-(Formamido)-N1-(5'-phosphoribosyl)acetamidine. ATP + 5'-Phosphoribosyl-N-formylglycinamide + L-Glutamine + H2O <=> ADP + Orthophosphate + 2-(Formamido)-N1-(5'-phosphoribosyl)acetamidine + L-Glutamate (R04463, EC 6.3.5.3). Catalysed by phosphoribosylformylglycinamidine synthase: pfas (120790792).
* 2-(Formamido)-N1-(5'-phosphoribosyl)acetamidine <=> Aminoimidazole ribotide. ATP + 2-(Formamido)-N1-(5'-phosphoribosyl)acetamidine <=> ADP + Orthophosphate + Aminoimidazole ribotide (R04208, EC 6.3.3.1). Catalysed by phosphoribosylamine--glycine ligase / phosphoribosylglycinamide formyltransferase / phosphoribosylformylglycinamidine cyclo-ligase: gart.
* 1-(5-Phospho-D-ribosyl)-5-amino-4-imidazolecarboxylate <=> Aminoimidazole ribotide. 1-(5-Phospho-D-ribosyl)-5-amino-4-imidazolecarboxylate <=> Aminoimidazole ribotide + CO2 (R04209, EC 4.1.1.21). Catalysed by phosphoribosylaminoimidazole carboxylase / phosphoribosylaminoimidazole-succinocarboxamide synthase: 120791276, paics (120791279).
* 1-(5-Phospho-D-ribosyl)-5-amino-4-imidazolecarboxylate <=> 1-(5'-Phosphoribosyl)-5-amino-4-(N-succinocarboxamide)-imidazole. ATP + 1-(5-Phospho-D-ribosyl)-5-amino-4-imidazolecarboxylate + L-Aspartate <=> ADP + Orthophosphate + 1-(5'-Phosphoribosyl)-5-amino-4-(N-succinocarboxamide)-imidazole (R04591, EC 6.3.2.6). Catalysed by phosphoribosylaminoimidazole carboxylase / phosphoribosylaminoimidazole-succinocarboxamide synthase: 120791276, paics.
* 1-(5'-Phosphoribosyl)-5-amino-4-(N-succinocarboxamide)-imidazole <=> 1-(5'-Phosphoribosyl)-5-amino-4-imidazolecarboxamide. 1-(5'-Phosphoribosyl)-5-amino-4-(N-succinocarboxamide)-imidazole <=> Fumarate + 1-(5'-Phosphoribosyl)-5-amino-4-imidazolecarboxamide (R04559, EC 4.3.2.2). Catalysed by adenylosuccinate lyase: adsl (120785831).
* 1-(5'-Phosphoribosyl)-5-amino-4-imidazolecarboxamide <=> 1-(5'-Phosphoribosyl)-5-formamido-4-imidazolecarboxamide. 10-Formyltetrahydrofolate + 1-(5'-Phosphoribosyl)-5-amino-4-imidazolecarboxamide <=> Tetrahydrofolate + 1-(5'-Phosphoribosyl)-5-formamido-4-imidazolecarboxamide (R04560, EC 2.1.2.3). Catalysed by phosphoribosylaminoimidazolecarboxamide formyltransferase / IMP cyclohydrolase: atic.
* (2S,3S)-3-Hydroxy-2-methylbutanoyl-CoA <=> 2-Methylacetoacetyl-CoA. (2S,3S)-3-Hydroxy-2-methylbutanoyl-CoA + NAD+ <=> 2-Methylacetoacetyl-CoA + NADH + H+ (R04203, EC 1.1.1.178, 1.1.1.35). Catalysed by 3-hydroxyacyl-CoA dehydrogenase: hadh; enoyl-CoA hydratase / 3-hydroxyacyl-CoA dehydrogenase / 3,2-trans-enoyl-CoA isomerase: ehhadh; 3-hydroxyacyl-CoA dehydrogenase / 3-hydroxy-2-methylbutyryl-CoA dehydrogenase: hsd17b10 (120803441).
* (2S,3S)-3-Hydroxy-2-methylbutanoyl-CoA <=> 2-Methylbut-2-enoyl-CoA. (2S,3S)-3-Hydroxy-2-methylbutanoyl-CoA <=> 2-Methylbut-2-enoyl-CoA + H2O (R04204, EC 4.2.1.17). Catalysed by enoyl-CoA hydratase: echs1; enoyl-CoA hydratase / 3-hydroxyacyl-CoA dehydrogenase / 3,2-trans-enoyl-CoA isomerase: ehhadh; enoyl-CoA hydratase / long-chain 3-hydroxyacyl-CoA dehydrogenase: hadhab.
* Lathosterol <=> 7-Dehydrocholesterol. Lathosterol + 2 Ferrocytochrome b5 + Oxygen + 2 H+ <=> 7-Dehydrocholesterol + 2 Ferricytochrome b5 + 2 H2O (R07215, EC 1.14.19.20). Catalysed by Delta7-sterol 5-desaturase: sc5d.
* 1,7-Dimethylxanthine <=> 5-Acetylamino-6-formylamino-3-methyluracil (R07940, EC 2.3.1.5). Catalysed by arylamine N-acetyltransferase: 120794177.
* 1,7-Dimethylxanthine <=> 1,7-Dimethyluric acid. 1,7-Dimethylxanthine + Oxygen + H2O <=> 1,7-Dimethyluric acid + Hydrogen peroxide (R07977, EC 1.17.3.2). Catalysed by xanthine dehydrogenase/oxidase: xdh (120797967).
* alpha-D-Glucose <=> alpha-D-Glucose 6-phosphate. alpha-D-Glucose + ADP <=> alpha-D-Glucose 6-phosphate + AMP (R09085, EC 2.7.1.147). Catalysed by ADP-dependent glucokinase: adpgk, adpgk2.
* Very-long-chain (3R)-3-hydroxyacyl-CoA <=> Very-long-chain 3-oxoacyl-CoA. Very-long-chain (3R)-3-hydroxyacyl-CoA + NADP+ <=> Very-long-chain 3-oxoacyl-CoA + NADPH + H+ (R10826, EC 1.1.1.330). Catalysed by 17beta-estradiol 17-dehydrogenase / very-long-chain 3-oxoacyl-CoA reductase: hsd17b12b (120793269), hsd17b12a (120793271), hsd20b2 (120802596).
* Very-long-chain (3R)-3-hydroxyacyl-CoA <=> Very-long-chain trans-2,3-dehydroacyl-CoA. Very-long-chain (3R)-3-hydroxyacyl-CoA <=> Very-long-chain trans-2,3-dehydroacyl-CoA + H2O (R10827, EC 4.2.1.134). Catalysed by very-long-chain (3R)-3-hydroxyacyl-CoA dehydratase: hacd1 (120790044), 120791224, hacd3 (120793133), hacd4 (120797219), hacd2 (120801766).
* Very-long-chain trans-2,3-dehydroacyl-CoA <=> Very-long-chain acyl-CoA. Very-long-chain acyl-CoA + NADP+ <=> Very-long-chain trans-2,3-dehydroacyl-CoA + NADPH + H+ (R10828, EC 1.3.1.93). Catalysed by very-long-chain enoyl-CoA reductase: tecra (120788205), 120789966, tecrb (120800507).
* UDP-glucose <=> D-Glucose 1-phosphate. UDP-glucose + H2O <=> UMP + D-Glucose 1-phosphate (R00287, EC 3.6.1.9). Catalysed by ectonucleotide pyrophosphatase/phosphodiesterase family member 1/3: 120786351, enpp1 (120789087).
* UDP-glucose <=> D-Glucose 1-phosphate. UTP + D-Glucose 1-phosphate <=> Diphosphate + UDP-glucose (R00289, EC 2.7.7.9). Catalysed by UTP--glucose-1-phosphate uridylyltransferase: ugp2b (120796013), 120799942.
* UDP-glucose <=> Amylose. UDP-glucose + Amylose <=> UDP + Amylose (R00292, EC 2.4.1.11). Catalysed by glycogen synthase: gys2 (120802629), gys1 (120807561); glycogenin: gyg2 (120787472), 120789831, gyg1a (120795157).
* D-Fructose <=> D-Fructose 6-phosphate. ATP + D-Fructose <=> ADP + D-Fructose 6-phosphate (R00760, EC 2.7.1.1). Catalysed by hexokinase: hk1, 120800055, 120803049, hk2.
* Sucrose <=> D-Fructose. Sucrose + H2O <=> D-Fructose + D-Glucose (R00801, EC 3.2.1.20). Catalysed by maltase-glucoamylase: si (120792081); lysosomal alpha-glucosidase: gaa (120788392), gaa2 (120800413); neutral alpha-glucosidase C: ganc (120795517).
* (S)-3-Methyl-2-oxopentanoic acid + Enzyme N6-(lipoyl)lysine <=> [Dihydrolipoyllysine-residue (2-methylpropanoyl)transferase] S-(2-methylbutanoyl)dihydrolipoyllysine + CO2 (R04225, EC 1.2.4.4). Catalysed by 2-oxoisovalerate dehydrogenase E1 component subunit alpha: bckdha (120791695); 2-oxoisovalerate dehydrogenase E1 component subunit beta: bckdhb (120784543).
* Episterol + 2 Ferrocytochrome b5 + Oxygen + 2 H+ <=> 5,7,24(28)-Ergostatrienol + 2 Ferricytochrome b5 + 2 H2O (R07505). Catalysed by Delta7-sterol 5-desaturase: sc5d.
* Enzyme N6-(dihydrolipoyl)lysine + NAD+ <=> Enzyme N6-(lipoyl)lysine + NADH + H+ (R07618, EC 1.8.1.4). Catalysed by dihydrolipoyl dehydrogenase: dldh.

Other genes on the map:
* pdhx (120793648): dihydrolipoamide dehydrogenase-binding protein of pyruvate dehydrogenase complex [K13997]
* bpnt2 (120799473): Golgi-resident PAP phosphatase [K15759; EC 3.1.3.7]

Name of this pathway: Biosynthesis of secondary metabolites - Xiphias gladius (swordfish)
KEGG pathway xgl01110

Modules complete in this genome:
* C10-C20 isoprenoid biosynthesis, non-plant eukaryotes (M00367)
* C5 isoprenoid biosynthesis, mevalonate pathway (M00095)
* Heme biosynthesis, animals and fungi, glycine => heme (M00868)
